# Glycine, serine and threonine metabolism - Rhodococcus erythropolis BG43
KEGG pathway reb00260
Organism: Rhodococcus erythropolis BG43 (Prokaryotes > Bacteria > Actinomycetota > Rhodococcus)
Projected from a reference pathway through KEGG orthologs, so not all of it need apply to this organism.
Class: Metabolism > Amino acid metabolism

Serine is derived from 3-phospho-D-glycerate, an intermediate of glycolysis, and glycine is derived from serine. Threonine is an essential amino acid, which animals cannot synthesize. In bacteria and plants, threonine is derived from aspartate.

[Threonine biosynthesis, aspartate => homoserine => threonine (module M00018, complete in this genome)]
1) L-Aspartate => 4-Phospho-L-aspartate. ATP + L-Aspartate <=> ADP + 4-Phospho-L-aspartate (R00480, EC 2.7.2.4). Catalysed by aspartate kinase: XU06_02230.
2) 4-Phospho-L-aspartate => L-Aspartate 4-semialdehyde. L-Aspartate 4-semialdehyde + Orthophosphate + NADP+ <=> 4-Phospho-L-aspartate + NADPH + H+ (R02291, EC 1.2.1.11). Catalysed by aspartate-semialdehyde dehydrogenase: XU06_02235.
3) L-Aspartate 4-semialdehyde <=> L-Homoserine. L-Homoserine + NAD+ <=> L-Aspartate 4-semialdehyde + NADH + H+ (R01773, EC 1.1.1.3). Catalysed by homoserine dehydrogenase: XU06_18390. Alternatively: L-Homoserine + NADP+ <=> L-Aspartate 4-semialdehyde + NADPH + H+ (R01775, EC 1.1.1.3). Catalysed by homoserine dehydrogenase: XU06_18390.
4) L-Homoserine => O-Phospho-L-homoserine. ATP + L-Homoserine <=> ADP + O-Phospho-L-homoserine (R01771, EC 2.7.1.39). Catalysed by homoserine kinase: XU06_18380.
5) O-Phospho-L-homoserine => L-Threonine. O-Phospho-L-homoserine + H2O <=> L-Threonine + Orthophosphate (R01466, EC 4.2.3.1). Catalysed by threonine synthase: XU06_18385.

[Ectoine biosynthesis, aspartate => ectoine (module M00033, complete in this genome)]
1) L-Aspartate => 4-Phospho-L-aspartate. Reaction R00480 (XU06_02230), as in step 1 of module M00018.
2) 4-Phospho-L-aspartate => L-Aspartate 4-semialdehyde. Reaction R02291 (XU06_02235), as in step 2 of module M00018.
3) L-Aspartate 4-semialdehyde => L-2,4-Diaminobutanoate. L-Glutamate + L-Aspartate 4-semialdehyde <=> 2-Oxoglutarate + L-2,4-Diaminobutanoate (R06977, EC 2.6.1.76). Catalysed by diaminobutyrate-2-oxoglutarate transaminase: XU06_17685.
4) L-2,4-Diaminobutanoate => N(gamma)-Acetyldiaminobutyrate. L-2,4-Diaminobutanoate + Acetyl-CoA <=> N(gamma)-Acetyldiaminobutyrate + CoA (R06978, EC 2.3.1.178). Catalysed by L-2,4-diaminobutyric acid acetyltransferase: XU06_17680.
5) N(gamma)-Acetyldiaminobutyrate => Ectoine. N(gamma)-Acetyldiaminobutyrate <=> H2O + Ectoine (R06979, EC 4.2.1.108). Catalysed by L-ectoine synthase: ectC (XU06_17690).

[Serine biosynthesis, glycerate-3P => serine (module M00020, complete in this genome)]
1) 3-Phospho-D-glycerate <=> 3-Phosphonooxypyruvate. 3-Phospho-D-glycerate + NAD+ <=> 3-Phosphonooxypyruvate + NADH + H+ (R01513, EC 1.1.1.95). Catalysed by D-3-phosphoglycerate dehydrogenase / 2-oxoglutarate reductase: XU06_11465.
2) 3-Phosphonooxypyruvate <=> O-Phospho-L-serine. O-Phospho-L-serine + 2-Oxoglutarate <=> 3-Phosphonooxypyruvate + L-Glutamate (R04173, EC 2.6.1.52). Catalysed by phosphoserine aminotransferase: XU06_21900.
3) O-Phospho-L-serine => L-Serine. O-Phospho-L-serine + H2O <=> L-Serine + Orthophosphate (R00582, EC 3.1.3.3). Catalysed by phosphoserine phosphatase: XU06_11250.

[Glycine cleavage system (module M00621, complete in this genome)]
1) Glycine + Lipoylprotein <=> [Protein]-S8-aminomethyldihydrolipoyllysine + CO2 (R03425, EC 1.4.4.2). Catalysed by glycine cleavage system P protein (glycine dehydrogenase): XU06_15045.
2) [Protein]-S8-aminomethyldihydrolipoyllysine + Tetrahydrofolate <=> Dihydrolipoylprotein + 5,10-Methylenetetrahydrofolate + Ammonia (R04125, EC 2.1.2.10). Catalysed by glycine cleavage system T protein (aminomethyltransferase): XU06_16795.
3) Dihydrolipoylprotein => Lipoylprotein. Dihydrolipoylprotein + NAD+ <=> Lipoylprotein + NADH + H+ (R03815, EC 1.8.1.4). Catalysed by dihydrolipoyl dehydrogenase: XU06_29385, XU06_07550, XU06_29005, XU06_21785.
4) From the substrate of step 2: Glycine + Tetrahydrofolate => Ammonia + 5,10-Methylenetetrahydrofolate. Glycine + Tetrahydrofolate + NAD+ <=> 5,10-Methylenetetrahydrofolate + Ammonia + CO2 + NADH + H+ (R01221, EC 1.4.1.27). Catalysed by glycine cleavage system P protein (glycine dehydrogenase): XU06_15045; dihydrolipoyl dehydrogenase: XU06_29385, XU06_07550, XU06_29005, XU06_21785; glycine cleavage system T protein (aminomethyltransferase): XU06_16795; glycine cleavage system H protein: XU06_15070.

[Cysteine biosynthesis, homocysteine + serine => cysteine (module M00338, complete in this genome)]
1) L-Serine + L-Homocysteine => L-Cystathionine. L-Serine + L-Homocysteine <=> L-Cystathionine + H2O (R01290, EC 4.2.1.22). Catalysed by cystathionine beta-synthase: XU06_20125.
2) L-Cystathionine <=> L-Cysteine. L-Cystathionine + H2O <=> L-Cysteine + Ammonia + 2-Oxobutanoate (R01001, EC 4.4.1.1). Catalysed by cystathionine gamma-lyase: XU06_11550.

[Betaine degradation, bacteria, betaine => pyruvate (module M00975, partly present)]
1) Betaine => N,N-Dimethylglycine. Reaction R13016. No gene is listed for this step.
2) N,N-Dimethylglycine => Sarcosine. Reaction R01564 or R01565 or R13028. No gene is listed for this step.
3) Sarcosine => Glycine. Sarcosine + H2O + Oxygen <=> Glycine + Formaldehyde + Hydrogen peroxide (R00610, EC 1.5.3.1). Catalysed by sarcosine oxidase: XU06_07140.
4) Glycine <=> L-Serine. 5,10-Methylenetetrahydrofolate + Glycine + H2O <=> Tetrahydrofolate + L-Serine (R00945, EC 2.1.2.1). Catalysed by glycine hydroxymethyltransferase: XU06_20050, XU06_18350.
5) L-Serine => Pyruvate. L-Serine <=> Pyruvate + Ammonia (R00220, EC 4.3.1.17, 4.3.1.19). Catalysed by L-serine dehydratase: XU06_11980; threonine dehydratase: XU06_20115, XU06_26260, XU06_16365, XU06_09685.

[Further reactions]
* Betaine aldehyde => Betaine. Betaine aldehyde + NAD+ + H2O <=> Betaine + NADH + 2 H+ (R02565, EC 1.2.1.8). Catalysed by betaine-aldehyde dehydrogenase: XU06_20875, XU06_29095.
* Betaine aldehyde => Betaine. Betaine aldehyde + NADP+ + H2O <=> Betaine + NADPH + 2 H+ (R02566, EC 1.2.1.8). Catalysed by betaine-aldehyde dehydrogenase: XU06_20875, XU06_29095.
* Ectoine => 5-Hydroxyectoine. Ectoine + 2-Oxoglutarate + Oxygen <=> 5-Hydroxyectoine + Succinate + CO2 (R08050, EC 1.14.11.55). Catalysed by ectoine hydroxylase: XU06_31605.
* L-Threonine <=> Glycine. L-Threonine <=> Glycine + Acetaldehyde (R00751, EC 4.1.2.48). Catalysed by threonine aldolase: XU06_27080.
* Aminoacetone => Methylglyoxal. Aminoacetone + H2O + Oxygen <=> Methylglyoxal + Ammonia + Hydrogen peroxide (R02529, EC 1.4.3.4). Catalysed by monoamine oxidase: XU06_06150.
* Glycine <=> L-Allothreonine. L-Allothreonine <=> Glycine + Acetaldehyde (R06171, EC 4.1.2.48). Catalysed by threonine aldolase: XU06_27080.
* L-Threonine => 2-Oxobutanoate. L-Threonine <=> 2-Oxobutanoate + Ammonia (R00996, EC 4.3.1.19). Catalysed by threonine dehydratase: XU06_20115, XU06_26260, XU06_16365, XU06_09685.
* D-Serine <=> Pyruvate. D-Serine <=> Pyruvate + Ammonia (R00221, EC 4.3.1.18). Catalysed by D-serine dehydratase: XU06_04685.
* L-Serine => L-Cysteine. L-Serine + Hydrogen sulfide <=> L-Cysteine + H2O (R00891, EC 4.2.1.22). Catalysed by cystathionine beta-synthase: XU06_20125.
* L-Serine => Phosphatidylserine. CDP-diacylglycerol + L-Serine <=> CMP + Phosphatidylserine (R01800, EC 2.7.8.8). Catalysed by CDP-diacylglycerol---serine O-phosphatidyltransferase: XU06_07435.
* L-Serine => L-Tryptophan. L-Serine + Indoleglycerol phosphate <=> L-Tryptophan + D-Glyceraldehyde 3-phosphate + H2O (R02722, EC 4.2.1.20). Catalysed by tryptophan synthase alpha chain: XU06_30255, XU06_15670; tryptophan synthase beta chain: XU06_30250, XU06_15675; tryptophan synthase beta chain: XU06_04080.
* D-Glycerate => 2-Phospho-D-glycerate. D-Glycerate + ATP <=> 2-Phospho-D-glycerate + ADP (R08572, EC 2.7.1.165). Catalysed by glycerate 2-kinase: XU06_16755.
* 2-Phospho-D-glycerate <=> 3-Phospho-D-glycerate (R01518, EC 5.4.2.11, 5.4.2.12). Catalysed by 2,3-bisphosphoglycerate-dependent phosphoglycerate mutase: gpmA (XU06_07975); 2,3-bisphosphoglycerate-independent phosphoglycerate mutase: XU06_11045; 2,3-bisphosphoglycerate-dependent phosphoglycerate mutase: XU06_00325.

[Compounds on the reference map, across all species]
CO2; Ammonia; Pyruvate; Glycine; Glyoxylate; L-Aspartate; L-Serine; L-Tryptophan; L-Cysteine; Tetrahydrofolate; 2-Oxobutanoate; Choline; 5,10-Methylenetetrahydrofolate; Hydroxypyruvate; L-Threonine; 3-Phospho-D-glycerate; Sarcosine; D-Glycerate; L-Homoserine; Creatine; 5-Aminolevulinate; L-Aspartate 4-semialdehyde; Methylglyoxal; Betaine aldehyde; Guanidinoacetate; 2-Phospho-D-glycerate; Betaine; D-Serine; 1,3-Diaminopropane; O-Phospho-L-serine; N,N-Dimethylglycine; O-Phospho-L-homoserine; [Protein]-S8-aminomethyldihydrolipoyllysine; Aminoacetone; Lipoylprotein; L-Cystathionine; Phosphatidylserine; Dihydrolipoylprotein; 4-Phospho-L-aspartate; (R)-1-Aminopropan-2-ol; 3-Phosphonooxypyruvate; L-2,4-Diaminobutanoate; L-2-Amino-3-oxobutanoic acid; L-Allothreonine; Ectoine; N(gamma)-Acetyldiaminobutyrate; 5-Hydroxyectoine; N(alpha)-Acetyl-L-2,4-diaminobutyrate

[Modules complete in this genome]
* Serine biosynthesis, glycerate-3P => serine (M00020)
* Ectoine biosynthesis, aspartate => ectoine (M00033)
* Cysteine biosynthesis, homocysteine + serine => cysteine (M00338)
* Threonine biosynthesis, aspartate => homoserine => threonine (M00018)
* Glycine cleavage system (M00621)

[Related pathways]
* Glycolysis / Gluconeogenesis; Citrate cycle (TCA cycle); Purine metabolism; Alanine, aspartate and glutamate metabolism; Cysteine and methionine metabolism; Valine, leucine and isoleucine biosynthesis; Lysine biosynthesis; Arginine and proline metabolism; Cyanoamino acid metabolism; D-Amino acid metabolism; Glycerophospholipid metabolism; Sphingolipid metabolism; Pyruvate metabolism; Glyoxylate and dicarboxylate metabolism; Propanoate metabolism; Methane metabolism; Porphyrin metabolism; Sulfur metabolism
